Pathway: Metabolic pathways - Virgibacillus sp. 6R (part 6 of 8)
KEGG pathway vig01100
Organism: Virgibacillus sp. 6R (Prokaryotes > Bacteria > Bacilli > Virgibacillus)
The steps and any description are KEGG's general ones. This genome's genes are matched to them by orthology.

[Further reactions]
- alpha-D-Ribose 1-methylphosphonate 5-phosphate <=> alpha-D-Ribose 1,2-cyclic phosphate 5-phosphate. alpha-D-Ribose 1-methylphosphonate 5-phosphate + S-Adenosyl-L-methionine + Reduced acceptor <=> alpha-D-Ribose 1,2-cyclic phosphate 5-phosphate + Methane + L-Methionine + 5'-Deoxyadenosine + Acceptor (R10204, EC 4.7.1.1). Catalysed by alpha-D-ribose 1-methylphosphonate 5-phosphate C-P lyase: BKP57_09570.
- Pyruvate <=> (R)-Lactate. (R)-Lactate + 2 Ferricytochrome c <=> Pyruvate + 2 Ferrocytochrome c + 2 H+ (R00197, EC 1.1.2.4). Catalysed by D-lactate dehydrogenase (cytochrome): BKP57_04610.
- Acetyl phosphate <=> Acetate. Acetyl phosphate + H2O <=> Acetate + Orthophosphate (R00317, EC 3.6.1.7). Catalysed by acylphosphatase: BKP57_20960.
- Pyruvate <=> Acetyl-CoA. Acetyl-CoA + Formate <=> CoA + Pyruvate (R00212, EC 2.3.1.54). Catalysed by formate C-acetyltransferase: BKP57_08430.
- Pyruvate <=> (S)-Lactate. (S)-Lactate + NAD+ <=> Pyruvate + NADH + H+ (R00703, EC 1.1.1.27). Catalysed by L-lactate dehydrogenase: BKP57_03395, BKP57_08450.
- Pyruvate <=> L-Cysteine. L-Cysteine + H2O <=> Hydrogen sulfide + Pyruvate + Ammonia (R00782, EC 4.4.1.13). Catalysed by cysteine-S-conjugate beta-lyase: BKP57_03110, BKP57_15060.
- L-Cystine <=> Thiocysteine. L-Cystine + H2O <=> Pyruvate + Ammonia + Thiocysteine (R02408, EC 4.4.1.13). Catalysed by cysteine-S-conjugate beta-lyase: BKP57_03110, BKP57_15060.
- L-Cysteate <=> 3-Sulfopyruvate. L-Cysteate + 2-Oxoglutarate <=> 3-Sulfopyruvate + L-Glutamate (R02433, EC 2.6.1.1). Catalysed by aspartate aminotransferase: BKP57_00055.
- Pyruvate <=> D-Alanine. D-Alanine + 2-Oxoglutarate <=> Pyruvate + D-Glutamate (R01148, EC 2.6.1.21). Catalysed by D-alanine transaminase: BKP57_04240.
- Pyruvate <=> D-Alanine. D-Amino acid + Pyruvate <=> 2-Oxo acid + D-Alanine (R01344, EC 2.6.1.21). Catalysed by D-alanine transaminase: BKP57_04240.
- Pyruvate <=> Mercaptopyruvate. Mercaptopyruvate + Thioredoxin <=> Hydrogen sulfide + Pyruvate + Thioredoxin disulfide (R03105, EC 2.8.1.2). Catalysed by thiosulfate/3-mercaptopyruvate sulfurtransferase: BKP57_14330.
- L-Cysteine <=> D-Cysteine (R00903, EC 5.1.1.10). Catalysed by amino-acid racemase: BKP57_09970.
- 3-Sulfinylpyruvate <=> 3-Sulfino-L-alanine. 3-Sulfino-L-alanine + 2-Oxoglutarate <=> 3-Sulfinylpyruvate + L-Glutamate (R02619, EC 2.6.1.1). Catalysed by aspartate aminotransferase: BKP57_00055.
- L-Cysteine + [Enzyme]-cysteine <=> [Enzyme]-S-sulfanylcysteine. [Enzyme]-cysteine + L-Cysteine <=> [Enzyme]-S-sulfanylcysteine + L-Alanine (R07460, EC 2.8.1.7). Catalysed by cysteine desulfurase: BKP57_01415, BKP57_02670, BKP57_13990.
- Mercaptopyruvate <=> L-Cysteine. L-Cysteine + 2-Oxoglutarate <=> Mercaptopyruvate + Glutamate (R00896, EC 2.6.1.1). Catalysed by aspartate aminotransferase: BKP57_00055.
- Phosphoenolpyruvate <=> Pyruvate. Nucleoside triphosphate + Pyruvate <=> NDP + Phosphoenolpyruvate (R02320, EC 2.7.1.40). Catalysed by pyruvate kinase: BKP57_02530.
- Oxaloacetate <=> L-Aspartate. L-Aspartate + H2O + Oxygen <=> Oxaloacetate + Ammonia + Hydrogen peroxide (R00357, EC 1.4.3.16). Catalysed by L-aspartate oxidase: BKP57_13985.
- Glyoxylate <=> Glycolate. Glycolate + NAD+ <=> Glyoxylate + NADH + H+ (R00717, EC 1.1.1.26). Catalysed by glyoxylate reductase: BKP57_03190.
- 2-Oxoglutarate <=> Succinyl-CoA. 2-Oxoglutarate + CoA + NAD+ <=> Succinyl-CoA + CO2 + NADH + H+ (R08549, EC 1.2.1.105). Catalysed by 2-oxoglutarate dehydrogenase E1 component: BKP57_04210; dihydrolipoyl dehydrogenase: BKP57_00600, BKP57_13075, BKP57_19200; 2-oxoglutarate dehydrogenase E2 component (dihydrolipoamide succinyltransferase): BKP57_04205.
- D-Glutamate <=> D-Glutamine. D-Glutamine + H2O <=> D-Glutamate + Ammonia (R01579, EC 3.5.1.2). Catalysed by phosphoribosylformylglycinamidine synthase subunit PurQ / glutaminase: BKP57_06025.
- L-Glutamine <=> D-Glutamine (R00579, EC 5.1.1.10). Catalysed by amino-acid racemase: BKP57_09970.
- trans,trans-Farnesyl diphosphate <=> Squalene. 2 trans,trans-Farnesyl diphosphate + NADPH + H+ <=> Squalene + 2 Diphosphate + NADP+ (R06223, EC 2.5.1.21). Catalysed by farnesyl-diphosphate farnesyltransferase: BKP57_13845.
- 2-Hydroxy-6-oxoocta-2,4,7-trienoate <=> 3-Vinylcatechol. 3-Vinylcatechol + Oxygen <=> 2-Hydroxy-6-oxoocta-2,4,7-trienoate (R05404, EC 1.13.11.2). Catalysed by catechol 2,3-dioxygenase: BKP57_09410.
- 2-Methylpropanoyl-CoA <=> 2-Methylprop-2-enoyl-CoA. 2-Methylpropanoyl-CoA + Acceptor <=> 2-Methylprop-2-enoyl-CoA + Reduced acceptor (R02661, EC 1.3.8.1, 1.3.8.7). Catalysed by butyryl-CoA dehydrogenase: BKP57_08405; acyl-CoA dehydrogenase: BKP57_16445.
- 2-Methylprop-2-enoyl-CoA <=> (S)-3-Hydroxyisobutyryl-CoA. 2-Methylprop-2-enoyl-CoA + H2O <=> (S)-3-Hydroxyisobutyryl-CoA (R04224, EC 4.2.1.17). Catalysed by enoyl-CoA hydratase: BKP57_15990.
- (S)-3-Hydroxyisobutyrate <=> (S)-Methylmalonate semialdehyde. (S)-3-Hydroxyisobutyrate + NAD+ <=> (S)-Methylmalonate semialdehyde + NADH + H+ (R05066, EC 1.1.1.31). Catalysed by 3-hydroxyisobutyrate dehydrogenase: BKP57_04450.
- (S)-Methylmalonate semialdehyde <=> Propanoyl-CoA. (S)-Methylmalonate semialdehyde + CoA + NAD+ <=> Propanoyl-CoA + CO2 + NADH + H+ (R00935, EC 1.2.1.27). Catalysed by malonate-semialdehyde dehydrogenase (acetylating) / methylmalonate-semialdehyde dehydrogenase: BKP57_04445.
- (S)-Methylmalonate semialdehyde <=> Methylmalonate. (S)-Methylmalonate semialdehyde + NAD+ + H2O <=> Methylmalonate + NADH + H+ (R03869, EC 1.2.1.3). Catalysed by aldehyde dehydrogenase (NAD+): BKP57_00545, BKP57_03305, BKP57_05580, BKP57_10040, BKP57_16000.
- 2-Methylpropanoyl-CoA <=> [Dihydrolipoyllysine-residue (2-methylpropanoyl)transferase] S-(2-methylpropanoyl)dihydrolipoyllysine. 2-Methylpropanoyl-CoA + Enzyme N6-(dihydrolipoyl)lysine <=> CoA + [Dihydrolipoyllysine-residue (2-methylpropanoyl)transferase] S-(2-methylpropanoyl)dihydrolipoyllysine (R02662, EC 2.3.1.168). Catalysed by 2-oxoisovalerate dehydrogenase E2 component (dihydrolipoyl transacylase): BKP57_00585, BKP57_13070.
- D-Phenylalanine <=> Phenylpyruvate. D-Phenylalanine + 2-Oxoglutarate <=> Phenylpyruvate + D-Glutamate (R01582, EC 2.6.1.21). Catalysed by D-alanine transaminase: BKP57_04240.
- L-Phenylalanine <=> Phenylpyruvate. L-Phenylalanine + H2O + NAD+ <=> Phenylpyruvate + Ammonia + NADH + H+ (R00688, EC 1.4.1.20). Catalysed by phenylalanine dehydrogenase: BKP57_13055.
- 2-Phenylacetamide <=> Phenylacetic acid. 2-Phenylacetamide + H2O <=> Phenylacetic acid + Ammonia (R02540, EC 3.5.1.4). Catalysed by amidase: BKP57_06775, BKP57_16340.
- 2,5-Dihydroxybenzoate <=> Maleylpyruvate. 2,5-Dihydroxybenzoate + Oxygen <=> Maleylpyruvate (R02656, EC 1.13.11.4). Catalysed by gentisate 1,2-dioxygenase: BKP57_15300.
- L-Tyrosine <=> 3-(4-Hydroxyphenyl)pyruvate. L-Tyrosine + H2O + NAD+ <=> 3-(4-Hydroxyphenyl)pyruvate + Ammonia + NADH + H+ (R09830, EC 1.4.1.20). Catalysed by phenylalanine dehydrogenase: BKP57_13055.
- 4-Hydroxyphenylacetate <=> 3,4-Dihydroxyphenylacetate. 4-Hydroxyphenylacetate + Oxygen + NADH + H+ <=> 3,4-Dihydroxyphenylacetate + NAD+ + H2O (R02698, EC 1.14.14.9). Catalysed by 4-hydroxyphenylacetate 3-monooxygenase: BKP57_18425.
- 4-Hydroxy-3-methoxy-benzaldehyde <=> Vanillate. 4-Hydroxy-3-methoxy-benzaldehyde + NAD+ + H2O <=> Vanillate + NADH + H+ (R05699, EC 1.2.1.67). Catalysed by vanillin dehydrogenase: BKP57_17310.
- Itaconate <=> Itaconyl-CoA. ATP + Itaconate + CoA <=> ADP + Orthophosphate + Itaconyl-CoA (R02404, EC 6.2.1.5). Catalysed by succinyl-CoA synthetase alpha subunit: BKP57_19845; succinyl-CoA synthetase beta subunit: BKP57_19840.
- Glycerone phosphate <=> Methylglyoxal. Glycerone phosphate <=> Methylglyoxal + Orthophosphate (R01016, EC 4.2.3.3). Catalysed by methylglyoxal synthase: BKP57_00090.
- GTP <=> Guanosine 3'-diphosphate 5'-triphosphate. ATP + GTP <=> AMP + Guanosine 3'-diphosphate 5'-triphosphate (R00429, EC 2.7.6.5). Catalysed by GTP diphosphokinase / guanosine-3',5'-bis(diphosphate) 3'-diphosphatase: BKP57_01460; GTP pyrophosphokinase: BKP57_03540.
- Guanosine 3',5'-bis(diphosphate) <=> GDP. Guanosine 3',5'-bis(diphosphate) + H2O <=> GDP + Diphosphate (R00336, EC 3.1.7.2). Catalysed by GTP diphosphokinase / guanosine-3',5'-bis(diphosphate) 3'-diphosphatase: BKP57_01460.
- GDP <=> GTP. GTP + Pyruvate <=> GDP + Phosphoenolpyruvate (R00430, EC 2.7.1.40). Catalysed by pyruvate kinase: BKP57_02530.
- Guanosine <=> Guanine. Guanosine + H2O <=> Guanine + D-Ribose (R01677, EC 3.2.2.1). Catalysed by purine nucleosidase: BKP57_17960.
- Guanine <=> GMP. GMP + Diphosphate <=> Guanine + 5-Phospho-alpha-D-ribose 1-diphosphate (R01229, EC 2.4.2.22, 2.4.2.8). Catalysed by hypoxanthine phosphoribosyltransferase: BKP57_11085; xanthine phosphoribosyltransferase: BKP57_04365.
- Xanthosine <=> Xanthine. Xanthosine + H2O <=> Xanthine + D-Ribose (R02143, EC 3.2.2.1). Catalysed by purine nucleosidase: BKP57_17960.
- Xanthine <=> Xanthosine 5'-phosphate. Xanthosine 5'-phosphate + Diphosphate <=> Xanthine + 5-Phospho-alpha-D-ribose 1-diphosphate (R02142, EC 2.4.2.22, 2.4.2.8). Catalysed by hypoxanthine phosphoribosyltransferase: BKP57_11085; xanthine phosphoribosyltransferase: BKP57_04365.
- Xanthosine 5'-phosphate <=> Xanthosine. Xanthosine 5'-phosphate + H2O <=> Xanthosine + Orthophosphate (R02719, EC 3.1.3.5). Catalysed by 5'/3'-nucleotidase: BKP57_12135.
- Xanthosine <=> Xanthine. Xanthosine + Orthophosphate <=> Xanthine + alpha-D-Ribose 1-phosphate (R02297, EC 2.4.2.1). Catalysed by purine-nucleoside phosphorylase: BKP57_00475; purine-nucleoside phosphorylase: BKP57_03135.
- dGTP <=> dGMP. dGTP + H2O <=> dGMP + Diphosphate (R01855, EC 3.6.1.-). Catalysed by XTP/dITP diphosphohydrolase: BKP57_01810.
- Deoxyguanosine <=> dGMP. ATP + Deoxyguanosine <=> ADP + dGMP (R01967, EC 2.7.1.113). Catalysed by deoxyguanosine kinase: BKP57_10620.
- Deoxyguanosine <=> dGMP. dGMP + H2O <=> Deoxyguanosine + Orthophosphate (R01968, EC 3.1.3.5). Catalysed by 5'/3'-nucleotidase: BKP57_12135.
- Deoxyguanosine <=> Guanine. Deoxyguanosine + Orthophosphate <=> Guanine + 2-Deoxy-D-ribose 1-phosphate (R01969, EC 2.4.2.1). Catalysed by purine-nucleoside phosphorylase: BKP57_00475; purine-nucleoside phosphorylase: BKP57_03135.
- GTP <=> dGTP. GTP + Formate <=> dGTP + CO2 + H2O (R11633, EC 1.1.98.6). Catalysed by ribonucleoside-triphosphate reductase (formate): BKP57_12895.
- Dihydrofolate <=> Folate. Dihydrofolate + NAD+ <=> Folate + NADH + H+ (R02235, EC 1.5.1.3). Catalysed by dihydrofolate reductase: BKP57_21030.
- Folate <=> Tetrahydrofolate. Tetrahydrofolate + 2 NAD+ <=> Folate + 2 NADH + 2 H+ (R00937, EC 1.5.1.3). Catalysed by dihydrofolate reductase: BKP57_21030.
- Tetrahydrofolate <=> 10-Formyltetrahydrofolate. 10-Formyltetrahydrofolate + H2O <=> Formate + Tetrahydrofolate (R00944, EC 3.5.1.10). Catalysed by formyltetrahydrofolate deformylase: BKP57_17130.
- Folinic acid <=> 5,10-Methenyltetrahydrofolate. ATP + Folinic acid + H+ <=> ADP + Orthophosphate + 5,10-Methenyltetrahydrofolate (R02301, EC 6.3.3.2). Catalysed by 5-formyltetrahydrofolate cyclo-ligase: BKP57_00895.
- Tetrahydrofolate <=> 10-Formyltetrahydrofolate. L-Methionyl-tRNA + 10-Formyltetrahydrofolate <=> Tetrahydrofolate + N-Formylmethionyl-tRNA (R03940, EC 2.1.2.9). Catalysed by methionyl-tRNA formyltransferase: BKP57_19645.
- Tetrahydrofolate <=> 5,10-Methenyltetrahydrofolate. 5'-Phosphoribosylglycinamide + 5,10-Methenyltetrahydrofolate + H2O <=> 5'-Phosphoribosyl-N-formylglycinamide + Tetrahydrofolate (R04326, EC 2.1.2.2). Catalysed by phosphoribosylglycinamide formyltransferase 1: BKP57_06005.
- Folate <=> Tetrahydrofolate. Tetrahydrofolate + 2 NADP+ <=> Folate + 2 NADPH + 2 H+ (R00940, EC 1.5.1.3). Catalysed by dihydrofolate reductase: BKP57_21030.
- Dihydrofolate <=> Folate. Dihydrofolate + NADP+ <=> Folate + NADPH + H+ (R02236, EC 1.5.1.3). Catalysed by dihydrofolate reductase: BKP57_21030.
- L-Methionine <=> Methanethiol. O-Acetyl-L-homoserine + Methanethiol <=> L-Methionine + Acetate (R00651, EC 2.5.1.49). Catalysed by O-acetylhomoserine (thiol)-lyase: BKP57_08670.
- Thiosulfate <=> Sulfite. Thiosulfate + Cyanide ion <=> Sulfite + Thiocyanate (R01931, EC 2.8.1.1). Catalysed by thiosulfate/3-mercaptopyruvate sulfurtransferase: BKP57_14330.
- P1,P4-Bis(5'-adenosyl)tetraphosphate <=> ADP. P1,P4-Bis(5'-adenosyl)tetraphosphate + H2O <=> 2 ADP (R00125, EC 3.6.1.41). Catalysed by bis(5'-nucleosyl)-tetraphosphatase (symmetrical): BKP57_01215.
- Adenosine <=> Adenine. Adenosine + H2O <=> Adenine + D-Ribose (R01245, EC 3.2.2.1). Catalysed by purine nucleosidase: BKP57_17960.
- Adenosine <=> Adenine. Adenosine + Orthophosphate <=> Adenine + alpha-D-Ribose 1-phosphate (R01561, EC 2.4.2.1). Catalysed by purine-nucleoside phosphorylase: BKP57_00475; purine-nucleoside phosphorylase: BKP57_03135; purine-nucleoside/S-methyl-5'-thioadenosine phosphorylase / adenosine deaminase: BKP57_19500.
- AMP <=> Adenine. AMP + Diphosphate <=> Adenine + 5-Phospho-alpha-D-ribose 1-diphosphate (R00190, EC 2.4.2.7). Catalysed by adenine phosphoribosyltransferase: BKP57_01465.
- dATP <=> dADP. dATP + Pyruvate <=> dADP + Phosphoenolpyruvate (R01138, EC 2.7.1.40). Catalysed by pyruvate kinase: BKP57_02530.
- dADP <=> dAMP. ATP + dAMP <=> ADP + dADP (R01547, EC 2.7.4.3). Catalysed by adenylate kinase: BKP57_11465.
- dAMP <=> Deoxyadenosine. dAMP + H2O <=> Deoxyadenosine + Orthophosphate (R02088, EC 3.1.3.5). Catalysed by 5'/3'-nucleotidase: BKP57_12135.
- Deoxyadenosine <=> Adenine. Deoxyadenosine + Orthophosphate <=> Adenine + 2-Deoxy-D-ribose 1-phosphate (R02557, EC 2.4.2.1). Catalysed by purine-nucleoside phosphorylase: BKP57_00475; purine-nucleoside phosphorylase: BKP57_03135.
- dAMP <=> Deoxyadenosine. ATP + Deoxyadenosine <=> ADP + dAMP (R02089, EC 2.7.1.76). Catalysed by deoxyadenosine/deoxycytidine kinase: BKP57_10615.
- ATP <=> dATP. ATP + Formate <=> dATP + CO2 + H2O (R11634, EC 1.1.98.6). Catalysed by ribonucleoside-triphosphate reductase (formate): BKP57_12895.
- Methanesulfonic acid <=> Sulfite. Methanesulfonic acid + Reduced FMN + Oxygen <=> FMN + Sulfite + H2O + Formaldehyde (R10206, EC 1.14.14.34, 1.14.14.5). Catalysed by FMN reductase: BKP57_18135, BKP57_18380; alkanesulfonate monooxygenase: BKP57_01910.
- L-Methionine <=> L-Methionine S-oxide. L-Methionine + Thioredoxin disulfide + H2O <=> L-Methionine S-oxide + Thioredoxin (R02025, EC 1.8.4.14). Catalysed by L-methionine (R)-S-oxide reductase: BKP57_02685.
- Cob(I)yrinate a,c diamide <=> Adenosyl cobyrinate a,c diamide. Cob(I)yrinate a,c diamide + ATP <=> Adenosyl cobyrinate a,c diamide + Triphosphate (R05220, EC 2.5.1.17). Catalysed by cob(I)alamin adenosyltransferase: BKP57_05095.
- 1-(5'-Phosphoribosyl)-5-amino-4-imidazolecarboxamide <=> 5-Amino-4-imidazolecarboxyamide. 1-(5'-Phosphoribosyl)-5-amino-4-imidazolecarboxamide + Diphosphate <=> 5-Amino-4-imidazolecarboxyamide + 5-Phospho-alpha-D-ribose 1-diphosphate (R04378, EC 2.4.2.7). Catalysed by adenine phosphoribosyltransferase: BKP57_01465.
- Inosine <=> Hypoxanthine. Inosine + H2O <=> Hypoxanthine + D-Ribose (R01770, EC 3.2.2.1). Catalysed by purine nucleosidase: BKP57_17960.
- Hypoxanthine <=> Adenine. Adenine + H2O <=> Hypoxanthine + Ammonia (R01244, EC 3.5.4.2). Catalysed by adenine deaminase: BKP57_05985.
- Hypoxanthine <=> Deoxyinosine. Deoxyinosine + Orthophosphate <=> Hypoxanthine + 2-Deoxy-D-ribose 1-phosphate (R02748, EC 2.4.2.1). Catalysed by purine-nucleoside phosphorylase: BKP57_00475; purine-nucleoside phosphorylase: BKP57_03135.
- IMP <=> Hypoxanthine. IMP + Diphosphate <=> Hypoxanthine + 5-Phospho-alpha-D-ribose 1-diphosphate (R01132, EC 2.4.2.8). Catalysed by hypoxanthine phosphoribosyltransferase: BKP57_11085.
- IMP <=> GMP. IMP + Ammonia + NADP+ <=> GMP + NADPH + H+ (R01134, EC 1.7.1.7). Catalysed by GMP reductase: BKP57_10150.
- Dimethylallyl diphosphate <=> tRNA containing 6-isopentenyladenosine. Dimethylallyl diphosphate + tRNA adenine <=> Diphosphate + tRNA containing 6-isopentenyladenosine (R01122, EC 2.5.1.75). Catalysed by tRNA dimethylallyltransferase: BKP57_20320.
- 3-Methyl-2-oxobutanoic acid <=> L-Valine. L-Valine + H2O + NAD+ <=> 3-Methyl-2-oxobutanoic acid + Ammonia + NADH + H+ (R01434, EC 1.4.1.9). Catalysed by leucine dehydrogenase: BKP57_00610.
- 3-Methyl-2-oxobutanoic acid <=> [Dihydrolipoyllysine-residue (2-methylpropanoyl)transferase] S-(2-methylpropanoyl)dihydrolipoyllysine. 3-Methyl-2-oxobutanoic acid + Enzyme N6-(lipoyl)lysine <=> [Dihydrolipoyllysine-residue (2-methylpropanoyl)transferase] S-(2-methylpropanoyl)dihydrolipoyllysine + CO2 (R01701, EC 1.2.4.4). Catalysed by 2-oxoisovalerate dehydrogenase E1 component subunit alpha: BKP57_00595, BKP57_13060; 2-oxoisovalerate dehydrogenase E1 component subunit beta: BKP57_00590, BKP57_13065.
- 2-Oxobutanoate <=> Propanoyl-CoA. 2-Oxobutanoate + CoA <=> Propanoyl-CoA + Formate (R06987, EC 2.3.1.54). Catalysed by formate C-acetyltransferase: BKP57_08430.
- 2-Oxobutanoate <=> 2-(alpha-Hydroxypropyl)thiamine diphosphate. 2-Oxobutanoate + Thiamin diphosphate <=> 2-(alpha-Hydroxypropyl)thiamine diphosphate + CO2 (R10996, EC 1.2.4.4). Catalysed by 2-oxoisovalerate dehydrogenase E1 component subunit alpha: BKP57_00595, BKP57_13060; 2-oxoisovalerate dehydrogenase E1 component subunit beta: BKP57_00590, BKP57_13065.
- 2-(alpha-Hydroxypropyl)thiamine diphosphate <=> Enzyme N6-(S-propyldihydrolipoyl)lysine. 2-(alpha-Hydroxypropyl)thiamine diphosphate + Enzyme N6-(lipoyl)lysine <=> Enzyme N6-(S-propyldihydrolipoyl)lysine + Thiamin diphosphate (R10997, EC 1.2.4.4). Catalysed by 2-oxoisovalerate dehydrogenase E1 component subunit alpha: BKP57_00595, BKP57_13060; 2-oxoisovalerate dehydrogenase E1 component subunit beta: BKP57_00590, BKP57_13065.
- (S)-3-Methyl-2-oxopentanoic acid <=> L-Isoleucine. L-Isoleucine + NAD+ + H2O <=> (S)-3-Methyl-2-oxopentanoic acid + Ammonia + NADH + H+ (R02196, EC 1.4.1.9). Catalysed by leucine dehydrogenase: BKP57_00610.
- (S)-3-Methyl-2-oxopentanoic acid <=> [Dihydrolipoyllysine-residue (2-methylpropanoyl)transferase] S-(2-methylbutanoyl)dihydrolipoyllysine. (S)-3-Methyl-2-oxopentanoic acid + Enzyme N6-(lipoyl)lysine <=> [Dihydrolipoyllysine-residue (2-methylpropanoyl)transferase] S-(2-methylbutanoyl)dihydrolipoyllysine + CO2 (R04225, EC 1.2.4.4). Catalysed by 2-oxoisovalerate dehydrogenase E1 component subunit alpha: BKP57_00595, BKP57_13060; 2-oxoisovalerate dehydrogenase E1 component subunit beta: BKP57_00590, BKP57_13065.
- (S)-2-Methylbutanoyl-CoA <=> [Dihydrolipoyllysine-residue (2-methylpropanoyl)transferase] S-(2-methylbutanoyl)dihydrolipoyllysine. (S)-2-Methylbutanoyl-CoA + Enzyme N6-(dihydrolipoyl)lysine <=> CoA + [Dihydrolipoyllysine-residue (2-methylpropanoyl)transferase] S-(2-methylbutanoyl)dihydrolipoyllysine (R03174, EC 2.3.1.168). Catalysed by 2-oxoisovalerate dehydrogenase E2 component (dihydrolipoyl transacylase): BKP57_00585, BKP57_13070.
- D-Fructose <=> D-Fructose 6-phosphate. ATP + D-Fructose <=> ADP + D-Fructose 6-phosphate (R00760, EC 2.7.1.4). Catalysed by fructokinase: BKP57_16255.
- D-Fructose 1-phosphate <=> Glycerone phosphate. D-Fructose 1-phosphate <=> Glycerone phosphate + D-Glyceraldehyde (R02568, EC 4.1.2.13). Catalysed by fructose-bisphosphate aldolase, class I: BKP57_09885; fructose-bisphosphate aldolase, class II: BKP57_08380, BKP57_09900.
- D-Mannose <=> D-Mannose 6-phosphate. Protein N(pi)-phospho-L-histidine + D-Mannose <=> Protein histidine + D-Mannose 6-phosphate (R02630, EC 2.7.1.191). Catalysed by mannose PTS system EIIBCA component: BKP57_16670.
- D-Fructose <=> D-Fructose 1-phosphate. Protein N(pi)-phospho-L-histidine + D-Fructose <=> Protein histidine + D-Fructose 1-phosphate (R03232, EC 2.7.1.202). Catalysed by fructose PTS system EIIA component: BKP57_09165, BKP57_12790, BKP57_15045; fructose PTS system EIIB component: BKP57_15050; fructose PTS system EIIBC or EIIC component: BKP57_09170, BKP57_09895, BKP57_12795, BKP57_15055.
- alpha-D-Glucose <=> beta-D-Glucose (R01602, EC 5.1.3.3). Catalysed by aldose 1-epimerase: BKP57_07810.
- beta-D-Glucose <=> beta-D-Glucose 6-phosphate. ATP + beta-D-Glucose <=> ADP + beta-D-Glucose 6-phosphate (R01600, EC 2.7.1.2). Catalysed by glucokinase: BKP57_00865, BKP57_16785.
- alpha-D-Glucose <=> Dextrin. Dextrin + H2O <=> D-Glucose + Dextrin (R01791, EC 3.2.1.10). Catalysed by oligo-1,6-glucosidase: BKP57_12935.
- alpha-D-Glucose 6-phosphate <=> alpha-D-Glucose. Protein N(pi)-phospho-L-histidine + D-Glucose <=> Protein histidine + alpha-D-Glucose 6-phosphate (R02738, EC 2.7.1.199). Catalysed by sugar PTS system EIIA component: BKP57_09285, BKP57_11740; maltose/glucose PTS system EIICB component: BKP57_08055, BKP57_08665, BKP57_08880, BKP57_11750; glucose PTS system EIICBA or EIICB component: BKP57_09855, BKP57_16650.
- CMP <=> Cytidine. CMP + H2O <=> Cytidine + Orthophosphate (R00511, EC 3.1.3.5). Catalysed by 5'/3'-nucleotidase: BKP57_12135.
- Uracil <=> Cytosine. Cytosine + H2O <=> Uracil + Ammonia (R00974, EC 3.5.4.1). Catalysed by cytosine/creatinine deaminase: BKP57_16310.
- Cytidine <=> Cytosine. Cytidine + Orthophosphate <=> Cytosine + alpha-D-Ribose 1-phosphate (R02296, EC 2.4.2.2). Catalysed by pyrimidine-nucleoside phosphorylase: deoA.
- CMP <=> Cytidine. ATP + Cytidine <=> ADP + CMP (R00513, EC 2.7.1.48). Catalysed by uridine kinase: BKP57_01355.
- CMP <=> Cytidine. UTP + Cytidine <=> UDP + CMP (R00516). Catalysed by uridine kinase: BKP57_01355.
- CMP <=> Cytidine. GTP + Cytidine <=> GDP + CMP (R00517, EC 2.7.1.48). Catalysed by uridine kinase: BKP57_01355.
- CMP <=> Cytidine. dATP + Cytidine <=> dADP + CMP (R01548). Catalysed by uridine kinase: BKP57_01355.
- CMP <=> Cytidine. dGTP + Cytidine <=> dGDP + CMP (R02091). Catalysed by uridine kinase: BKP57_01355.
- CMP <=> Cytidine. dCTP + Cytidine <=> dCDP + CMP (R02371). Catalysed by uridine kinase: BKP57_01355.
- CMP <=> Cytidine. dUTP + Cytidine <=> dUDP + CMP (R02372). Catalysed by uridine kinase: BKP57_01355.
- CDP <=> CMP. ATP + CMP <=> ADP + CDP (R00512, EC 2.7.4.25). Catalysed by CMP/dCMP kinase: BKP57_00270.
- dCTP <=> dUTP. dCTP + H2O <=> dUTP + Ammonia (R02325, EC 3.5.4.13). Catalysed by dCTP deaminase: BKP57_15495.
- dUDP <=> dUMP. ATP + dUMP <=> ADP + dUDP (R02098, EC 2.7.4.9). Catalysed by dTMP kinase: BKP57_10880.
- dUMP <=> dCMP. dCMP + H2O <=> dUMP + Ammonia (R01663, EC 3.5.4.12). Catalysed by dCMP deaminase: BKP57_01195.
- dUTP <=> UTP. UTP + Formate <=> dUTP + CO2 + H2O (R11635, EC 1.1.98.6). Catalysed by ribonucleoside-triphosphate reductase (formate): BKP57_12895.
- CTP <=> dCTP. CTP + Formate <=> dCTP + CO2 + H2O (R11636, EC 1.1.98.6). Catalysed by ribonucleoside-triphosphate reductase (formate): BKP57_12895.
- Glutaryl-CoA <=> Glutaconyl-1-CoA. Glutaryl-CoA + Acceptor <=> Glutaconyl-1-CoA + Reduced acceptor (R05579, EC 1.3.99.32). Catalysed by glutaryl-CoA dehydrogenase (non-decarboxylating): BKP57_05365.
- D-Lysine <=> 6-Amino-2-oxohexanoate. D-Lysine + 2-Oxo acid <=> 6-Amino-2-oxohexanoate + D-Amino acid (R02851, EC 2.6.1.21). Catalysed by D-alanine transaminase: BKP57_04240.
- L-Serine <=> D-Serine (R00589, EC 5.1.1.10). Catalysed by amino-acid racemase: BKP57_09970.
- L-Serine <=> Dehydroalanine. L-Serine <=> Dehydroalanine + H2O (R00590, EC 4.3.1.17). Catalysed by L-serine dehydratase: BKP57_09760, BKP57_09765, BKP57_19715, BKP57_19720.
- L-Serine <=> 5,10-Methylenetetrahydromethanopterin. L-Serine + 5,6,7,8-Tetrahydromethanopterin <=> 5,10-Methylenetetrahydromethanopterin + Glycine + H2O (R09099, EC 2.1.2.1). Catalysed by glycine hydroxymethyltransferase: BKP57_08295.
- Chitobiose <=> N-Acetyl-D-glucosamine. Chitobiose + H2O <=> 2 N-Acetyl-D-glucosamine (R00022, EC 3.2.1.52). Catalysed by beta-N-acetylhexosaminidase: BKP57_17250; hexosaminidase: BKP57_05100.
- Uroporphyrinogen I <=> Coproporphyrinogen I. Uroporphyrinogen I <=> Coproporphyrinogen I + 4 CO2 (R04972, EC 4.1.1.37). Catalysed by uroporphyrinogen decarboxylase: BKP57_03815.
- Heme <=> Heme O. Heme + H2O + trans,trans-Farnesyl diphosphate <=> Heme O + Diphosphate (R07411, EC 2.5.1.141). Catalysed by heme o synthase: BKP57_12870, BKP57_19285.
- Hydroxyproline <=> L-1-Pyrroline-3-hydroxy-5-carboxylate. Hydroxyproline + NAD+ <=> L-1-Pyrroline-3-hydroxy-5-carboxylate + NADH + H+ (R03291, EC 1.5.1.2). Catalysed by pyrroline-5-carboxylate reductase: BKP57_10610.
- Hydroxyproline <=> L-1-Pyrroline-3-hydroxy-5-carboxylate. Hydroxyproline + NADP+ <=> L-1-Pyrroline-3-hydroxy-5-carboxylate + NADPH + H+ (R03293, EC 1.5.1.2). Catalysed by pyrroline-5-carboxylate reductase: BKP57_10610.
- L-Proline <=> D-Proline (R01255, EC 5.1.1.4). Catalysed by proline racemase: BKP57_03325.
- alpha-D-Ribose 1-phosphate <=> D-Ribose 5-phosphate (R01057, EC 5.4.2.2, 5.4.2.7). Catalysed by phosphoglucomutase: BKP57_08595; phosphopentomutase: BKP57_00480, BKP57_18915.
- UMP <=> Uridine. UMP + H2O <=> Uridine + Orthophosphate (R00963, EC 3.1.3.5). Catalysed by 5'/3'-nucleotidase: BKP57_12135.
- UMP <=> Uracil. UMP + Diphosphate <=> Uracil + 5-Phospho-alpha-D-ribose 1-diphosphate (R00966, EC 2.4.2.9). Catalysed by uracil phosphoribosyltransferase: BKP57_08290; pyrimidine operon attenuation protein / uracil phosphoribosyltransferase: BKP57_19545.
- UMP <=> Uridine. UTP + Uridine <=> UDP + UMP (R00967). Catalysed by uridine kinase: BKP57_01355.
- UMP <=> Uridine. GTP + Uridine <=> GDP + UMP (R00968, EC 2.7.1.48). Catalysed by uridine kinase: BKP57_01355.
- UMP <=> Uridine. ITP + Uridine <=> IDP + UMP (R00970). Catalysed by uridine kinase: BKP57_01355.
- UMP <=> Uridine. dGTP + Uridine <=> dGDP + UMP (R01880). Catalysed by uridine kinase: BKP57_01355.
- UMP <=> Uridine. dTTP + Uridine <=> dTDP + UMP (R02097). Catalysed by uridine kinase: BKP57_01355.
- UMP <=> Uridine. dCTP + Uridine <=> dCDP + UMP (R02327). Catalysed by uridine kinase: BKP57_01355.
- UMP <=> Uridine. dUTP + Uridine <=> dUDP + UMP (R02332). Catalysed by uridine kinase: BKP57_01355.
- Thiamin diphosphate <=> Thiamin triphosphate. Thiamin diphosphate + ADP <=> Thiamin triphosphate + AMP (R11319, EC 2.7.4.3). Catalysed by adenylate kinase: BKP57_11465.
- Inositol 1-phosphate <=> myo-Inositol. Inositol 1-phosphate + H2O <=> myo-Inositol + Orthophosphate (R01185, EC 3.1.3.25). Catalysed by myo-inositol-1(or 4)-monophosphatase: BKP57_19235.
- Links Menaquinol and Menaquinone. 2 Menaquinol + Oxygen + n H+ <=> 2 Menaquinone + 2 H2O + n H+ (R09492, EC 7.1.1.5). Catalysed by cytochrome aa3-600 menaquinol oxidase subunit II: BKP57_13105; cytochrome aa3-600 menaquinol oxidase subunit I: BKP57_08530, BKP57_13110; cytochrome aa3-600 menaquinol oxidase subunit III: BKP57_13115; cytochrome aa3-600 menaquinol oxidase subunit IV: BKP57_13120.
- Menaquinone <=> Menaquinol. Menaquinone + H+ + NADH <=> Menaquinol + NAD+ (R02964, EC 1.6.5.2). Catalysed by NAD(P)H dehydrogenase (quinone): BKP57_09030; NAD(P)H dehydrogenase (quinone): BKP57_15580.
- 2-Polyprenyl-6-methoxy-1,4-benzoquinone <=> 2-Polyprenyl-3-methyl-6-methoxy-1,4-benzoquinone. 2-Polyprenyl-6-methoxy-1,4-benzoquinone + S-Adenosyl-L-methionine <=> 2-Polyprenyl-3-methyl-6-methoxy-1,4-benzoquinone + S-Adenosyl-L-homocysteine (R08774). Catalysed by demethylmenaquinone methyltransferase / 2-methoxy-6-polyprenyl-1,4-benzoquinol methylase: BKP57_00200.
- Links Ubiquinol and Ubiquinone. 2 Ubiquinol + Oxygen + 4 H+ <=> 2 Ubiquinone + 2 H2O + 4 H+ (R11325, EC 7.1.1.7). Catalysed by cytochrome bd ubiquinol oxidase subunit I: BKP57_04780, BKP57_13600; cytochrome bd ubiquinol oxidase subunit II: BKP57_04785, ubiquinol.
